Pathway: Nucleotide metabolism - Alcaligenes faecalis JQ135
KEGG pathway afq01232
Organism: Alcaligenes faecalis JQ135 (Prokaryotes > Bacteria > Betaproteobacteria > Alcaligenes)
Projected from a reference pathway through KEGG orthologs, so not all of it need apply to this organism.
Class: Pathway map

[Deoxyribonucleotide biosynthesis, ADP/GDP/CDP/UDP => dATP/dGTP/dCTP/dUTP (module M00053, complete in this genome)]
(1) ADP => dADP. dADP + Thioredoxin disulfide + H2O <=> Thioredoxin + ADP (R02017, EC 1.17.4.1). Catalysed by ribonucleoside-diphosphate reductase alpha chain: AFA_03605; ribonucleoside-diphosphate reductase beta chain: AFA_03610.
(2) dADP <=> dATP. ATP + dADP <=> ADP + dATP (R01137, EC 2.7.4.6). Catalysed by nucleoside-diphosphate kinase: AFA_11600.
(3) New starting compound: GDP => dGDP. dGDP + Thioredoxin disulfide + H2O <=> GDP + Thioredoxin (R02019, EC 1.17.4.1). Catalysed by ribonucleoside-diphosphate reductase alpha chain: AFA_03605; ribonucleoside-diphosphate reductase beta chain: AFA_03610.
(4) dGDP <=> dGTP. ATP + dGDP <=> ADP + dGTP (R01857, EC 2.7.4.6). Catalysed by nucleoside-diphosphate kinase: AFA_11600.
(5) New starting compound: CDP => dCDP. dCDP + Thioredoxin disulfide + H2O <=> Thioredoxin + CDP (R02024, EC 1.17.4.1). Catalysed by ribonucleoside-diphosphate reductase alpha chain: AFA_03605; ribonucleoside-diphosphate reductase beta chain: AFA_03610.
(6) dCDP <=> dCTP. ATP + dCDP <=> ADP + dCTP (R02326, EC 2.7.4.6). Catalysed by nucleoside-diphosphate kinase: AFA_11600.
(7) New starting compound: UDP <=> dUDP. dUDP + Thioredoxin disulfide + H2O <=> Thioredoxin + UDP (R02018, EC 1.17.4.1). Catalysed by ribonucleoside-diphosphate reductase alpha chain: AFA_03605; ribonucleoside-diphosphate reductase beta chain: AFA_03610.
(8) dUDP <=> dUTP. ATP + dUDP <=> ADP + dUTP (R02331, EC 2.7.4.6). Catalysed by nucleoside-diphosphate kinase: AFA_11600.

[Guanine ribonucleotide biosynthesis, IMP => GDP,GTP (module M00050, complete in this genome)]
(1) IMP => Xanthosine 5'-phosphate. IMP + NAD+ + H2O <=> Xanthosine 5'-phosphate + NADH + H+ (R01130, EC 1.1.1.205). Catalysed by IMP dehydrogenase: AFA_07835.
(2) Xanthosine 5'-phosphate => GMP. ATP + Xanthosine 5'-phosphate + Ammonia <=> AMP + Diphosphate + GMP (R01230, EC 6.3.5.2). Catalysed by GMP synthase (glutamine-hydrolysing): AFA_07845, AFA_10755, AFA_14100. Alternatively: ATP + Xanthosine 5'-phosphate + L-Glutamine + H2O <=> AMP + Diphosphate + GMP + L-Glutamate (R01231, EC 6.3.5.2). Catalysed by GMP synthase (glutamine-hydrolysing): AFA_07845, AFA_10755, AFA_14100.
(3) GMP <=> GDP. ATP + GMP <=> ADP + GDP (R00332, EC 2.7.4.8). Catalysed by guanylate kinase: AFA_10490.
(4) GDP <=> GTP. ATP + GDP <=> ADP + GTP (R00330, EC 2.7.4.6). Catalysed by nucleoside-diphosphate kinase: AFA_11600.

[Pyrimidine ribonucleotide biosynthesis, UMP => UDP/UTP,CDP/CTP (module M00052, complete in this genome)]
(1) UMP <=> UDP. ATP + UMP <=> ADP + UDP (R00158, EC 2.7.4.22). Catalysed by uridylate kinase: AFA_10215.
(2) UDP <=> UTP. ATP + UDP <=> ADP + UTP (R00156, EC 2.7.4.6). Catalysed by nucleoside-diphosphate kinase: AFA_11600.
(3) UTP => CTP. ATP + UTP + Ammonia <=> ADP + Orthophosphate + CTP (R00571, EC 6.3.4.2). Catalysed by CTP synthase: pyrG (AFA_12925). Alternatively: ATP + UTP + L-Glutamine + H2O <=> ADP + Orthophosphate + CTP + L-Glutamate (R00573, EC 6.3.4.2). Catalysed by CTP synthase: pyrG.
(4) CTP <=> CDP. ATP + CDP <=> ADP + CTP (R00570, EC 2.7.4.6). Catalysed by nucleoside-diphosphate kinase: AFA_11600.

[Adenine ribonucleotide degradation, AMP => Urate (module M00958, complete in this genome)]
(1) AMP => IMP. Reaction R00181. No gene is listed for this step.
(2) IMP => Inosine. IMP + H2O <=> Inosine + Orthophosphate (R01126, EC 3.1.3.5). Catalysed by 5'-nucleotidase: AFA_00225; 5'/3'-nucleotidase: AFA_10605.
(3) From the substrate of step 1: AMP => Adenosine. AMP + H2O <=> Adenosine + Orthophosphate (R00183, EC 3.1.3.5). Catalysed by 5'-nucleotidase: AFA_00225; 5'/3'-nucleotidase: AFA_10605.
(4) Adenosine => Inosine. Adenosine + H2O <=> Inosine + Ammonia (R01560, EC 3.5.4.4). Catalysed by purine-nucleoside/S-methyl-5'-thioadenosine phosphorylase / adenosine deaminase: AFA_04985.
(5) Inosine <=> Hypoxanthine. Inosine + Orthophosphate <=> Hypoxanthine + alpha-D-Ribose 1-phosphate (R01863, EC 2.4.2.1). Catalysed by purine-nucleoside/S-methyl-5'-thioadenosine phosphorylase / adenosine deaminase: AFA_04985.
(6) Hypoxanthine => Xanthine. Hypoxanthine + NAD+ + H2O <=> Xanthine + NADH + H+ (R01768, EC 1.17.1.4). Catalysed by xanthine dehydrogenase small subunit: xdhA (AFA_11475); xanthine dehydrogenase large subunit: xdhB (AFA_11480).
(7) Xanthine => Urate. Xanthine + NAD+ + H2O <=> Urate + NADH + H+ (R02103, EC 1.17.1.4). Catalysed by xanthine dehydrogenase small subunit: xdhA; xanthine dehydrogenase large subunit: xdhB.

[Adenine ribonucleotide biosynthesis, IMP => ADP,ATP (module M00049, complete in this genome)]
(1) IMP => N6-(1,2-Dicarboxyethyl)-AMP. GTP + IMP + L-Aspartate <=> GDP + Orthophosphate + N6-(1,2-Dicarboxyethyl)-AMP (R01135, EC 6.3.4.4). Catalysed by adenylosuccinate synthase: AFA_11530.
(2) N6-(1,2-Dicarboxyethyl)-AMP => AMP. N6-(1,2-Dicarboxyethyl)-AMP <=> Fumarate + AMP (R01083, EC 4.3.2.2). Catalysed by adenylosuccinate lyase: AFA_12545.
(3) AMP <=> ADP. ATP + AMP <=> 2 ADP (R00127, EC 2.7.4.3). Catalysed by adenylate kinase: AFA_07355.
(4) ADP <=> ATP. ATP + NDP <=> ADP + Nucleoside triphosphate (R00331, EC 2.7.4.6). Catalysed by nucleoside-diphosphate kinase: AFA_11600.

[Guanine ribonucleotide degradation, GMP => Urate (module M00959, complete in this genome)]
(1) GMP => Guanosine. GMP + H2O <=> Guanosine + Orthophosphate (R01227, EC 3.1.3.5). Catalysed by 5'-nucleotidase: AFA_00225; 5'/3'-nucleotidase: AFA_10605.
(2) Guanosine <=> Guanine. Guanosine + Orthophosphate <=> Guanine + alpha-D-Ribose 1-phosphate (R02147, EC 2.4.2.1). Catalysed by purine-nucleoside/S-methyl-5'-thioadenosine phosphorylase / adenosine deaminase: AFA_04985.
(3) Guanine => Xanthine. Guanine + H2O <=> Xanthine + Ammonia (R01676, EC 3.5.4.3). Catalysed by guanine deaminase: AFA_02530, guaD (AFA_11490).
(4) Xanthine => Urate. Reaction R02103 (xdhA, xdhB), as in step 7 of module M00958.

[Pyrimidine deoxyribonucleotide biosynthesis, UDP => dTTP (module M00938, partly present)]
(1) UDP <=> dUDP. Reaction R02018 (AFA_03605, AFA_03610), as in step 7 of module M00053.
(2) dUDP <=> dUTP. Reaction R02331 (AFA_11600), as in step 8 of module M00053.
(3) dUTP => dUMP. dUTP + H2O <=> dUMP + Diphosphate (R02100, EC 3.6.1.23). Catalysed by dUTP diphosphatase: AFA_07500.
(4) dUMP => dTMP. dUMP + 5,10-Methylenetetrahydrofolate <=> Dihydrofolate + dTMP (R02101, EC 2.1.1.45). Catalysed by thymidylate synthase: AFA_02600.
(5) dTMP => dTDP. Reaction R02094. No gene is listed for this step.
(6) dTDP <=> dTTP. ATP + dTDP <=> ADP + dTTP (R02093, EC 2.7.4.6). Catalysed by nucleoside-diphosphate kinase: AFA_11600.

[Further reactions]
- AMP => Adenine. AMP + H2O <=> Adenine + D-Ribose 5-phosphate (R00182, EC 3.2.2.4). Catalysed by AMP nucleosidase: AFA_00590.
- Adenine <=> AMP. AMP + Diphosphate <=> Adenine + 5-Phospho-alpha-D-ribose 1-diphosphate (R00190, EC 2.4.2.7). Catalysed by adenine phosphoribosyltransferase: AFA_16300.
- Adenine => Hypoxanthine. Adenine + H2O <=> Hypoxanthine + Ammonia (R01244, EC 3.5.4.2). Catalysed by adenine deaminase: AFA_04705.
- dGTP => Deoxyguanosine. dGTP + H2O <=> Deoxyguanosine + Triphosphate (R01856, EC 3.1.5.1). Catalysed by dGTPase: AFA_17890.
- dGMP => Deoxyguanosine. dGMP + H2O <=> Deoxyguanosine + Orthophosphate (R01968, EC 3.1.3.5). Catalysed by 5'-nucleotidase: AFA_00225; 5'/3'-nucleotidase: AFA_10605.
- dGMP <=> dGDP. ATP + dGMP <=> ADP + dGDP (R02090, EC 2.7.4.8). Catalysed by guanylate kinase: AFA_10490.
- Uracil => UMP. UMP + Diphosphate <=> Uracil + 5-Phospho-alpha-D-ribose 1-diphosphate (R00966, EC 2.4.2.9). Catalysed by uracil phosphoribosyltransferase: AFA_03265.
- UMP => Uridine. UMP + H2O <=> Uridine + Orthophosphate (R00963, EC 3.1.3.5). Catalysed by 5'-nucleotidase: AFA_00225; 5'/3'-nucleotidase: AFA_10605.
- CMP => Cytidine. CMP + H2O <=> Cytidine + Orthophosphate (R00511, EC 3.1.3.5). Catalysed by 5'-nucleotidase: AFA_00225; 5'/3'-nucleotidase: AFA_10605.
- CMP <=> CDP. ATP + CMP <=> ADP + CDP (R00512, EC 2.7.4.25). Catalysed by CMP/dCMP kinase: AFA_11980.
- dUMP => Deoxyuridine. dUMP + H2O <=> Deoxyuridine + Orthophosphate (R02102, EC 3.1.3.5). Catalysed by 5'-nucleotidase: AFA_00225; 5'/3'-nucleotidase: AFA_10605.
- dCMP => Deoxycytidine. dCMP + H2O <=> Deoxycytidine + Orthophosphate (R01664, EC 3.1.3.5). Catalysed by 5'-nucleotidase: AFA_00225; 5'/3'-nucleotidase: AFA_10605.
- dCMP <=> dCDP. ATP + dCMP <=> ADP + dCDP (R01665, EC 2.7.4.25). Catalysed by CMP/dCMP kinase: AFA_11980.
- dCTP => dUTP. dCTP + H2O <=> dUTP + Ammonia (R02325, EC 3.5.4.13). Catalysed by dCTP deaminase: AFA_02575.
- dTMP => Thymidine. dTMP + H2O <=> Thymidine + Orthophosphate (R01569, EC 3.1.3.5). Catalysed by 5'-nucleotidase: AFA_00225; 5'/3'-nucleotidase: AFA_10605.
- dTTP => dTMP. dTTP + H2O <=> dTMP + Diphosphate (R11323, EC 3.6.1.-). Catalysed by nucleoside triphosphate pyrophosphatase: AFA_12740.
- Adenosine <=> AMP. ATP + Adenosine <=> ADP + AMP (R00185, EC 2.7.1.20). Catalysed by adenosine kinase: AFA_15640.
- Adenosine <=> Adenine. Adenosine + Orthophosphate <=> Adenine + alpha-D-Ribose 1-phosphate (R01561, EC 2.4.2.1). Catalysed by purine-nucleoside/S-methyl-5'-thioadenosine phosphorylase / adenosine deaminase: AFA_04985.
- Xanthosine 5'-phosphate => Xanthosine. Xanthosine 5'-phosphate + H2O <=> Xanthosine + Orthophosphate (R02719, EC 3.1.3.5). Catalysed by 5'-nucleotidase: AFA_00225; 5'/3'-nucleotidase: AFA_10605.
- ATP => dATP. ATP + Formate <=> dATP + CO2 + H2O (R11634, EC 1.1.98.6). Catalysed by ribonucleoside-triphosphate reductase (formate): AFA_01335.
- GTP => dGTP. GTP + Formate <=> dGTP + CO2 + H2O (R11633, EC 1.1.98.6). Catalysed by ribonucleoside-triphosphate reductase (formate): AFA_01335.
- UTP => UMP. UTP + H2O <=> UMP + Diphosphate (R00662, EC 3.6.1.-). Catalysed by nucleoside triphosphate pyrophosphatase: AFA_12740.
- UTP => dUTP. UTP + Formate <=> dUTP + CO2 + H2O (R11635, EC 1.1.98.6). Catalysed by ribonucleoside-triphosphate reductase (formate): AFA_01335.
- CTP => CMP. CTP + H2O <=> CMP + Diphosphate (R00515, EC 3.6.1.-). Catalysed by nucleoside triphosphate pyrophosphatase: AFA_12740.
- CTP => dCTP. CTP + Formate <=> dCTP + CO2 + H2O (R11636, EC 1.1.98.6). Catalysed by ribonucleoside-triphosphate reductase (formate): AFA_01335.
- XTP => Xanthosine 5'-phosphate. XTP + H2O <=> Xanthosine 5'-phosphate + Diphosphate (R02720, EC 3.6.1.66). Catalysed by XTP/dITP diphosphohydrolase: rdgB (AFA_09295).
- dIDP <=> dITP. ATP + dIDP <=> ADP + dITP (R03530, EC 2.7.4.6). Catalysed by nucleoside-diphosphate kinase: AFA_11600.
- dITP => 2'-Deoxyinosine 5'-phosphate. dITP + H2O <=> 2'-Deoxyinosine 5'-phosphate + Diphosphate (R03531, EC 3.6.1.66). Catalysed by XTP/dITP diphosphohydrolase: rdgB.
- 2'-Deoxyinosine 5'-phosphate => Deoxyinosine. 2'-Deoxyinosine 5'-phosphate + H2O <=> Deoxyinosine + Orthophosphate (R12958, EC 3.1.3.5). Catalysed by 5'-nucleotidase: AFA_00225; 5'/3'-nucleotidase: AFA_10605.
- IDP <=> ITP. ATP + IDP <=> ADP + ITP (R00722, EC 2.7.4.6). Catalysed by nucleoside-diphosphate kinase: AFA_11600.
- dAMP <=> dADP. ATP + dAMP <=> ADP + dADP (R01547, EC 2.7.4.3). Catalysed by adenylate kinase: AFA_07355.
- dAMP => Deoxyadenosine. dAMP + H2O <=> Deoxyadenosine + Orthophosphate (R02088, EC 3.1.3.5). Catalysed by 5'-nucleotidase: AFA_00225; 5'/3'-nucleotidase: AFA_10605.

[Modules complete in this genome]
- Adenine ribonucleotide biosynthesis, IMP => ADP,ATP (M00049)
- Guanine ribonucleotide biosynthesis, IMP => GDP,GTP (M00050)
- Pyrimidine ribonucleotide biosynthesis, UMP => UDP/UTP,CDP/CTP (M00052)
- Deoxyribonucleotide biosynthesis, ADP/GDP/CDP/UDP => dATP/dGTP/dCTP/dUTP (M00053)
- Guanine ribonucleotide degradation, GMP => Urate (M00959)
- Adenine ribonucleotide degradation, AMP => Urate (M00958)
